A KEGG organism pathway
Organism: Wolbachia endosymbiont of Diaphorina citri (Prokaryotes > Bacteria > Alphaproteobacteria > Wolbachia)
Genes are placed on KEGG's reference pathway by orthology. The organism may not use every step.
Only part of this genome's gene assignments is listed here.

[Reaction sequence 1 (genes listed for only part of it)]
(1) Acetyl-[acyl-carrier protein] + Malonyl-[acyl-carrier protein] => Acetoacetyl-[acp]. Acetyl-[acyl-carrier protein] + Malonyl-[acyl-carrier protein] <=> Acetoacetyl-[acp] + CO2 + Acyl-carrier protein (R04355, EC 2.3.1.179). Catalysed by 3-oxoacyl-[acyl-carrier-protein] synthase II: fabF (FK497_03750).
(2) Acetoacetyl-[acp] <=> (3R)-3-Hydroxybutanoyl-[acyl-carrier protein]. (3R)-3-Hydroxybutanoyl-[acyl-carrier protein] + NADP+ <=> Acetoacetyl-[acp] + NADPH + H+ (R04533, EC 1.1.1.100). Catalysed by 3-oxoacyl-[acyl-carrier protein] reductase: fabG (FK497_01450).
(3) (3R)-3-Hydroxybutanoyl-[acyl-carrier protein] <=> But-2-enoyl-[acyl-carrier protein]. (3R)-3-Hydroxybutanoyl-[acyl-carrier protein] <=> But-2-enoyl-[acyl-carrier protein] + H2O (R04428, EC 4.2.1.59). Catalysed by 3-hydroxyacyl-[acyl-carrier-protein] dehydratase: fabZ (FK497_02270).
(4) But-2-enoyl-[acyl-carrier protein] <=> Butyryl-[acp]. Reaction R04429 or R04430.
(5) Butyryl-[acp] + Malonyl-[acyl-carrier protein] => 3-Oxohexanoyl-[acp]. Butyryl-[acp] + Malonyl-[acyl-carrier protein] <=> 3-Oxohexanoyl-[acp] + CO2 + Acyl-carrier protein (R04952, EC 2.3.1.179). Catalysed by 3-oxoacyl-[acyl-carrier-protein] synthase II: fabF.
(6) 3-Oxohexanoyl-[acp] <=> (3R)-3-Hydroxyhexanoyl-[acyl-carrier protein]. (3R)-3-Hydroxyhexanoyl-[acyl-carrier protein] + NADP+ <=> 3-Oxohexanoyl-[acp] + NADPH + H+ (R04953, EC 1.1.1.100). Catalysed by 3-oxoacyl-[acyl-carrier protein] reductase: fabG.
(7) (3R)-3-Hydroxyhexanoyl-[acyl-carrier protein] <=> trans-Hex-2-enoyl-[acp]. (3R)-3-Hydroxyhexanoyl-[acyl-carrier protein] <=> trans-Hex-2-enoyl-[acp] + H2O (R04954, EC 4.2.1.59). Catalysed by 3-hydroxyacyl-[acyl-carrier-protein] dehydratase: fabZ.
(8) trans-Hex-2-enoyl-[acp] <=> Hexanoyl-[acp]. Reaction R04955 or R04956.
(9) Hexanoyl-[acp] + Malonyl-[acyl-carrier protein] => 3-Oxooctanoyl-[acp]. Hexanoyl-[acp] + Malonyl-[acyl-carrier protein] <=> 3-Oxooctanoyl-[acp] + CO2 + Acyl-carrier protein (R04957, EC 2.3.1.179). Catalysed by 3-oxoacyl-[acyl-carrier-protein] synthase II: fabF.
(10) 3-Oxooctanoyl-[acp] <=> (3R)-3-Hydroxyoctanoyl-[acyl-carrier protein]. (3R)-3-Hydroxyoctanoyl-[acyl-carrier protein] + NADP+ <=> 3-Oxooctanoyl-[acp] + NADPH + H+ (R04536, EC 1.1.1.100). Catalysed by 3-oxoacyl-[acyl-carrier protein] reductase: fabG.
(11) (3R)-3-Hydroxyoctanoyl-[acyl-carrier protein] <=> trans-Oct-2-enoyl-[acp]. (3R)-3-Hydroxyoctanoyl-[acyl-carrier protein] <=> trans-Oct-2-enoyl-[acp] + H2O (R04537, EC 4.2.1.59). Catalysed by 3-hydroxyacyl-[acyl-carrier-protein] dehydratase: fabZ.
(12) trans-Oct-2-enoyl-[acp] <=> Octanoyl-[acp]. Reaction R04958 or R04959.
(13) Octanoyl-[acp] + Malonyl-[acyl-carrier protein] => 3-Oxodecanoyl-[acp]. Octanoyl-[acp] + Malonyl-[acyl-carrier protein] <=> 3-Oxodecanoyl-[acp] + CO2 + Acyl-carrier protein (R04960, EC 2.3.1.179). Catalysed by 3-oxoacyl-[acyl-carrier-protein] synthase II: fabF.
(14) 3-Oxodecanoyl-[acp] <=> (3R)-3-Hydroxydecanoyl-[acyl-carrier protein]. (3R)-3-Hydroxydecanoyl-[acyl-carrier protein] + NADP+ <=> 3-Oxodecanoyl-[acp] + NADPH (R04534, EC 1.1.1.100). Catalysed by 3-oxoacyl-[acyl-carrier protein] reductase: fabG.
(15) (3R)-3-Hydroxydecanoyl-[acyl-carrier protein] <=> trans-Dec-2-enoyl-[acp]. (3R)-3-Hydroxydecanoyl-[acyl-carrier protein] <=> trans-Dec-2-enoyl-[acp] + H2O (R04535, EC 4.2.1.59). Catalysed by 3-hydroxyacyl-[acyl-carrier-protein] dehydratase: fabZ.
(16) trans-Dec-2-enoyl-[acp] <=> Decanoyl-[acp]. Reaction R04961 or R04962.
(17) Decanoyl-[acp] + Malonyl-[acyl-carrier protein] => 3-Oxododecanoyl-[acp]. Decanoyl-[acp] + Malonyl-[acyl-carrier protein] <=> 3-Oxododecanoyl-[acp] + CO2 + Acyl-carrier protein (R04963, EC 2.3.1.179). Catalysed by 3-oxoacyl-[acyl-carrier-protein] synthase II: fabF.
(18) 3-Oxododecanoyl-[acp] <=> (3R)-3-Hydroxydodecanoyl-[acyl-carrier protein]. (3R)-3-Hydroxydodecanoyl-[acyl-carrier protein] + NADP+ <=> 3-Oxododecanoyl-[acp] + NADPH + H+ (R04964, EC 1.1.1.100). Catalysed by 3-oxoacyl-[acyl-carrier protein] reductase: fabG.
(19) (3R)-3-Hydroxydodecanoyl-[acyl-carrier protein] <=> trans-Dodec-2-enoyl-[acp]. (3R)-3-Hydroxydodecanoyl-[acyl-carrier protein] <=> trans-Dodec-2-enoyl-[acp] + H2O (R04965, EC 4.2.1.59). Catalysed by 3-hydroxyacyl-[acyl-carrier-protein] dehydratase: fabZ.
(20) trans-Dodec-2-enoyl-[acp] <=> Dodecanoyl-[acyl-carrier protein]. Reaction R04724 or R04725.
(21) Dodecanoyl-[acyl-carrier protein] + Malonyl-[acyl-carrier protein] => 3-Oxotetradecanoyl-[acp]. Dodecanoyl-[acyl-carrier protein] + Malonyl-[acyl-carrier protein] <=> 3-Oxotetradecanoyl-[acp] + CO2 + Acyl-carrier protein (R04726, EC 2.3.1.179). Catalysed by 3-oxoacyl-[acyl-carrier-protein] synthase II: fabF.
(22) 3-Oxotetradecanoyl-[acp] <=> (3R)-3-Hydroxytetradecanoyl-[acyl-carrier protein]. (3R)-3-Hydroxytetradecanoyl-[acyl-carrier protein] + NADP+ <=> 3-Oxotetradecanoyl-[acp] + NADPH + H+ (R04566, EC 1.1.1.100). Catalysed by 3-oxoacyl-[acyl-carrier protein] reductase: fabG.
(23) (3R)-3-Hydroxytetradecanoyl-[acyl-carrier protein] <=> trans-Tetradec-2-enoyl-[acp]. (3R)-3-Hydroxytetradecanoyl-[acyl-carrier protein] <=> trans-Tetradec-2-enoyl-[acp] + H2O (R04568, EC 4.2.1.59). Catalysed by 3-hydroxyacyl-[acyl-carrier-protein] dehydratase: fabZ.
(24) trans-Tetradec-2-enoyl-[acp] <=> Tetradecanoyl-[acp]. Reaction R04966 or R04967.
(25) Tetradecanoyl-[acp] + Malonyl-[acyl-carrier protein] => 3-Oxohexadecanoyl-[acp]. Tetradecanoyl-[acp] + Malonyl-[acyl-carrier protein] <=> 3-Oxohexadecanoyl-[acp] + CO2 + Acyl-carrier protein (R04968, EC 2.3.1.179). Catalysed by 3-oxoacyl-[acyl-carrier-protein] synthase II: fabF.
(26) 3-Oxohexadecanoyl-[acp] <=> (3R)-3-Hydroxypalmitoyl-[acyl-carrier protein]. (3R)-3-Hydroxypalmitoyl-[acyl-carrier protein] + NADP+ <=> 3-Oxohexadecanoyl-[acp] + NADPH + H+ (R04543, EC 1.1.1.100). Catalysed by 3-oxoacyl-[acyl-carrier protein] reductase: fabG.
(27) (3R)-3-Hydroxypalmitoyl-[acyl-carrier protein] <=> trans-Hexadec-2-enoyl-[acp]. (3R)-3-Hydroxypalmitoyl-[acyl-carrier protein] <=> trans-Hexadec-2-enoyl-[acp] + H2O (R04544, EC 4.2.1.59). Catalysed by 3-hydroxyacyl-[acyl-carrier-protein] dehydratase: fabZ.
(28) trans-Hexadec-2-enoyl-[acp] <=> Hexadecanoyl-[acp]. Reaction R04969 or R04970.

[Further reactions]
Malonyl-CoA => Malonyl-[acyl-carrier protein]. Malonyl-CoA + Acyl-carrier protein <=> CoA + Malonyl-[acyl-carrier protein] (R01626, EC 2.3.1.39). Catalysed by [acyl-carrier-protein] S-malonyltransferase: fabD (FK497_04900).
Acyl-[acyl-carrier protein] + Malonyl-[acyl-carrier protein] => 3-Oxoacyl-[acyl-carrier protein]. Acyl-[acyl-carrier protein] + Malonyl-[acyl-carrier protein] <=> 3-Oxoacyl-[acyl-carrier protein] + CO2 + Acyl-carrier protein (R02768, EC 2.3.1.179). Catalysed by 3-oxoacyl-[acyl-carrier-protein] synthase II: fabF.
3-Oxoacyl-[acyl-carrier protein] <=> (3R)-3-Hydroxyacyl-[acyl-carrier protein]. (3R)-3-Hydroxyacyl-[acyl-carrier protein] + NADP+ <=> 3-Oxoacyl-[acyl-carrier protein] + NADPH + H+ (R02767, EC 1.1.1.100). Catalysed by 3-oxoacyl-[acyl-carrier protein] reductase: fabG.
(3R)-3-Hydroxyacyl-[acyl-carrier protein] <=> trans-2,3-Dehydroacyl-[acyl-carrier protein]. (3R)-3-Hydroxyacyl-[acyl-carrier protein] <=> trans-2,3-Dehydroacyl-[acyl-carrier protein] + H2O (R10208, EC 4.2.1.59). Catalysed by 3-hydroxyacyl-[acyl-carrier-protein] dehydratase: fabZ.
Hexadecanoyl-[acp] + Malonyl-[acyl-carrier protein] => 3-Oxostearoyl-[acp]. Hexadecanoyl-[acp] + Malonyl-[acyl-carrier protein] <=> 3-Oxostearoyl-[acp] + Acyl-carrier protein + CO2 (R07762, EC 2.3.1.179). Catalysed by 3-oxoacyl-[acyl-carrier-protein] synthase II: fabF.
3-Oxostearoyl-[acp] <=> (3R)-3-Hydroxyoctadecanoyl-[acyl-carrier protein]. 3-Oxostearoyl-[acp] + NADPH + H+ <=> (3R)-3-Hydroxyoctadecanoyl-[acyl-carrier protein] + NADP+ (R07763, EC 1.1.1.100). Catalysed by 3-oxoacyl-[acyl-carrier protein] reductase: fabG.
(3R)-3-Hydroxyoctadecanoyl-[acyl-carrier protein] <=> (2E)-Octadecenoyl-[acp]. (3R)-3-Hydroxyoctadecanoyl-[acyl-carrier protein] <=> (2E)-Octadecenoyl-[acp] + H2O (R07764, EC 2.3.1.-, 4.2.1.-). Catalysed by 3-hydroxyacyl-[acyl-carrier-protein] dehydratase: fabZ.

The pathway described above: Fatty acid biosynthesis - Wolbachia endosymbiont of Diaphorina citri
KEGG pathway wenc00061
Class: Metabolism > Lipid metabolism

[Modules complete in this genome]
Fatty acid biosynthesis, elongation (M00083)
